One subsystem of tarmod2 (hongzhonglu/AlphaGEM), a genome-scale metabolic model of Saccharomyces cerevisiae S288C: 3 reactions and 7 genes.

- hydrogen sulfide [cytosol] -> hydrogen sulfide [extracellular space]. hydrogen sulfide transport, encoded by A0A1D8PQZ8 or A0A1D8PRJ3 or Q5A7L9 or A0A1D8PQG0 or Q59RG0 or A0A1D8PU21 or A0A1D8PQZ7. Sulfur volatiles curation (PR #296)
- alkanesulfonate [extracellular space] -> alkanesulfonate [cytosol]. alkanesulfonate transport, encoded by A0A1D8PQZ8 or A0A1D8PRJ3 or Q5A7L9 or A0A1D8PQG0 or Q59RG0 or A0A1D8PU21 or A0A1D8PQZ7. Sulfur volatiles curation (PR #296)
- taurocholate [extracellular space] -> taurocholate [cytosol]. taurocholate transport, encoded by A0A1D8PQZ8 or A0A1D8PRJ3 or Q5A7L9 or A0A1D8PQG0 or Q59RG0 or A0A1D8PU21 or A0A1D8PQZ7. Sulfur volatiles curation (PR #296)

Subsystem: Transport[c, e]